KBase model GCF_000020485.1: Histidine metabolism
Organism: Halothermothrix orenii H 168
10 reactions and 11 genes.
The model file names no subsystems; reactions are grouped by the subsystem or pathway that their identifiers have in BiGG, VMH, KEGG or MetaCyc, so a group may be only a fragment of its pathway.

reaction | equation | compartment | EC | gene rule | PMID
rxn02320_c0: 5-Amino-2-oxopentanoate:2-oxoglutarate aminotransferase | 2-Oxoglutarate + L-histidinol-phosphate <-> L-Glutamate + imidazole acetol-phosphate | cytosol | 2.6.1.9 | HORE_RS01040 and HORE_RS01075 | -
rxn00789_c0: 1-(5-phospho-D-ribosyl)-ATP:diphosphate phospho-alpha-D-ribosyl-transferase | ATP + PRPP -> PPi + H+ + Phosphoribosyl-ATP | cytosol | 2.4.2.17 | HORE_RS01210 or HORE_RS01205 | -
rxn02834_c0: Phosphoribosyl-ATP pyrophosphohydrolase | H2O + Phosphoribosyl-ATP -> PPi + 2 H+ + Phosphoribosyl-AMP | cytosol | 3.6.1.31 | HORE_RS01240 | -
rxn02835_c0: 1-(5-phospho-D-ribosyl)-AMP 1,6-hydrolase | H2O + Phosphoribosyl-AMP <-> phosphoribosylformiminoaicar-phosphate | cytosol | 3.5.4.19 | HORE_RS01240 | -
rxn03175_c0: N-(5'-Phospho-D-ribosylformimino)-5-amino-1- (5''-phospho-D-ribosyl)-4-imidazolecarboxamide ketol-isomerase | H+ + phosphoribosylformiminoaicar-phosphate <-> phosphoribulosylformimino-AICAR-phosphate | cytosol | 5.3.1.16 | HORE_RS01230 | -
rxn03135_c0: Imidazole-glycerol-3-phosphate synthase | L-Glutamine + phosphoribulosylformimino-AICAR-phosphate -> L-Glutamate + 2 H+ + D-erythro-imidazol-glycerol-phosphate + AICAR | cytosol | 2.4.2.-, 4.1.3.-, 4.3.2.10 | HORE_RS01225 and HORE_RS01235 | -
rxn02473_c0: D-erythro-1-(Imidazol-4-yl)glycerol 3-phosphate hydro-lyase | D-erythro-imidazol-glycerol-phosphate -> H2O + imidazole acetol-phosphate | cytosol | 4.2.1.19 | HORE_RS01220 | -
rxn02160_c0: L-Histidinol-phosphate phosphohydrolase | H2O + L-histidinol-phosphate -> Phosphate + L-Histidinol | cytosol | 3.1.3.15 | HORE_RS06035 | -
rxn02159_c0: L-Histidinol:NAD+ oxidoreductase | NAD + L-Histidinol <-> NADH + H+ + L-Histidinal | cytosol | 1.1.1.23 | HORE_RS01215 | -
rxn00863_c0: L-Histidinal:NAD+ oxidoreductase | H2O + NAD + L-Histidinal -> NADH + 2 H+ + L-Histidine | cytosol | 1.1.1.23 | HORE_RS01215 | -